AGORA2 Klebsiella pneumoniae UHKPC81: Tryptophan metabolism
Organism: Klebsiella pneumoniae UHKPC81
16 reactions and 35 genes.
Reactions are grouped by the subsystem they have in other AGORA2 strains.

reaction | equation | compartment | EC | gene rule | PMID
5-Hydroxy-L-Tryptophan Decarboxy-Lyase | 5-hydroxy-L-tryptophan + proton -> Carbon dioxide + Serotonin | cytoplasm | 4.1.1.28 | WP_004181636.1 or HK36_RS03395 | -
5-Hydroxykynurenamine Decarboxy-Lyase | 5-hydroxykynurenine + proton -> 5-Hydroxykynurenamine + Carbon dioxide | cytoplasm | 4.1.1.28 | WP_004181636.1 or HK36_RS03395 | -
Acetyl Coenzyme A C-Acetyltransferase | 2 Acetyl-CoA <-> Acetoacetyl-CoA + Coenzyme A | cytoplasm | 2.3.1.9 | WP_004150456.1 or HK36_RS19775 or HK36_RS20535 or HK36_RS00485 or HK36_RS12350 or WP_004179834.1 or HK36_RS10450 or HK36_RS19775 or WP_002913358.1 or HK36_RS10450 or WP_002916052.1 or HK36_RS00485 or HK36_RS11330 or WP_004189579.1 or WP_004179693.1 or WP_004151578.1 or HK36_RS20535 or HK36_RS12350 | -
anthranilate synthase | chorismate + L-glutamine -> anthranilate + L-glutamate + proton + Pyruvate | cytoplasm | 4.1.3.27 | 1284812.3.3506_1.peg or 1284812.3.3507_2_5.peg or 1284812.3.4336_1.peg | -
anthranilate phosphoribosyltransferase | anthranilate + 5-Phospho-alpha-D-ribose 1-diphosphate -> Diphosphate + N-(5-Phospho-D-ribosyl)anthranilate | cytoplasm | 2.4.2.18 | 1284812.3.3507_2_5.peg | -
phosphoribosylanthranilate isomerase | N-(5-Phospho-D-ribosyl)anthranilate <-> 1-(2-Carboxyphenylamino)-1-deoxy-D-ribulose 5-phosphate | cytoplasm | 5.3.1.24 | 1284812.3.3508_9_6.peg | -
indole-3-glycerol-phosphate synthase | 1-(2-Carboxyphenylamino)-1-deoxy-D-ribulose 5-phosphate + proton -> C-(3-Indolyl)-glycerol 3-phosphate + Carbon dioxide + Water | cytoplasm | 4.1.1.48 | 1284812.3.3508_9_6.peg | -
tryptophan synthase (indoleglycerol phosphate) | C-(3-Indolyl)-glycerol 3-phosphate + L-serine -> Glyceraldehyde 3-phosphate + Water + L-tryptophan | cytoplasm | 4.2.1.20 | 1284812.3.3509_11.peg or 1284812.3.3510_10.peg | -
(1S,2R)-1-C-(indol-3-yl)glycerol 3-phosphate | C-(3-Indolyl)-glycerol 3-phosphate <-> Glyceraldehyde 3-phosphate + Indole | cytoplasm | 4.2.1.20 | (HK36_RS08575 and HK36_RS08570) or HK36_RS06015 | -
tryptophan synthase (indole) | Indole + L-serine -> Water + L-tryptophan | cytoplasm | 4.2.1.122, 4.2.1.20 | (HK36_RS08570 and HK36_RS08575) or HK36_RS06015 | -
L-Tryptophan Decarboxy-Lyase | proton + L-tryptophan -> Carbon dioxide + Tryptamine | cytoplasm | 4.1.1.28 | WP_004181636.1 or HK36_RS03395 | -
anthranilate synthase 2 | chorismate + Ammonium -> anthranilate + Water + proton + Pyruvate | cytoplasm | 4.1.3.27 | HK36_RS08590 and HK36_RS08585 | -
5-(2-Formylethyl)-4,6-dihydroxypicolinate: NADP+ Oxidoreductase | 5-(beta-Formylethyl)-4,6-dihydroxypicolinate + Water + Nicotinamide adenine dinucleotide phosphate <-> 5-(beta-Carboxyethyl)-4,6-dihydroxypicolinate + 2 proton + Nicotinamide adenine dinucleotide phosphate - reduced | cytoplasm | - | HK36_RS07950 or WP_020802875.1 or HK36_RS01520 or WP_002913227.1 or WP_002920570.1 | -
5-(2-Formylethyl)-4,6-dihydroxypicolinate: NAD+ Oxidoreductase | 5-(beta-Formylethyl)-4,6-dihydroxypicolinate + Water + Nicotinamide adenine dinucleotide <-> 5-(beta-Carboxyethyl)-4,6-dihydroxypicolinate + 2 proton + Nicotinamide adenine dinucleotide - reduced | cytoplasm | - | HK36_RS07950 or WP_020802875.1 or HK36_RS01520 or WP_002920570.1 or WP_002913227.1 | -
Catalase | 2 3-hydroxyanthranilate + 4 O2 -> Cinnavalininate + 2 Hydrogen peroxide + 4 proton + 2 superoxide | cytoplasm | 1.11.1.6 | HK36_RS13725 or HK36_RS08485 | -
Picolinic Acid Decarboxylase | cis,cis-2-amino-3-(3-oxoprop-1-enyl)but-2-enedioate + proton -> 2-aminomuconate 6-semialdehyde(1-) + Carbon dioxide | cytoplasm | 4.1.1.45 | WP_004210368.1 or WP_020801823.1 | -

Genes: WP_004181636.1, HK36_RS03395, WP_004150456.1, HK36_RS19775, HK36_RS20535, HK36_RS00485, HK36_RS12350, WP_004179834.1, HK36_RS10450, WP_002913358.1, WP_002916052.1, HK36_RS11330, WP_004189579.1, WP_004179693.1, WP_004151578.1, 1284812.3.3507_2_5.peg, 1284812.3.3506_1.peg, 1284812.3.4336_1.peg, HK36_RS08590, HK36_RS08585, HK36_RS07950, WP_020802875.1, HK36_RS01520, WP_002913227.1, WP_002920570.1, HK36_RS13725, HK36_RS08485, 1284812.3.3508_9_6.peg, WP_004210368.1, WP_020801823.1, 1284812.3.3509_11.peg, 1284812.3.3510_10.peg, HK36_RS08570, HK36_RS08575, HK36_RS06015